YH_bin_26_pep (JianfengLiu1/Biohydrogen_GEMs_iMeta): Nucleotide Metabolism
Organism: an organism or community that the file does not name
4 reactions and 4 genes.
The model file names no subsystems; reactions are grouped by the subsystem or pathway that their identifiers have in BiGG, VMH, KEGG or MetaCyc, so a group may be only a fragment of its pathway.

1. Adenylate kinase (Inorganic triphosphate) (ADK2), EC 2.7.4.3
   AMP + Inorganic triphosphate <-> ADP + Diphosphate  (cytosol)
   Genes: YH_bin_26_GM001009 or YH_bin_26_GM001931
   MetaNetX MNXR95451

2. Adenylate kinase (Inorganic triphosphate) (ADK2_1)
   AMP + Inorganic triphosphate <-> ADP + Diphosphate  (cytosol)
   Genes: YH_bin_26_GM001009

3. CMP deaminase (CMPDAi), EC 3.5.4.12
   CMP + H2O + H+ -> Ammonium + UMP  (cytosol)
   Genes: YH_bin_26_GM000352
   MetaNetX MNXR96803

4. CTP synthase  NH3 (CTPS1), EC 6.3.4.2
   ATP + Ammonium + UTP -> ADP + CTP + 2 H+ + Phosphate  (cytosol)
   Genes: YH_bin_26_GM002210
   Rhea 16597, 16598; KEGG R00571; MetaNetX MNXR96944

Genes: YH_bin_26_GM001009, YH_bin_26_GM001931, YH_bin_26_GM000352, YH_bin_26_GM002210